Galactolipids metabolism in an organism or community that the file does not name
Subsystem of ModelinRefCondition_lipidAds_c (bgoli/cbmpy-dev), a genome-scale metabolic model of an organism or community that the file does not name. It holds 23 reactions.
The model file names no subsystems; reactions are grouped by the subsystem or pathway that their identifiers have in BiGG, VMH, KEGG or MetaCyc, so a group may be only a fragment of its pathway.

1. Phosphatidate phosphatase (n-C18_3) (PAPA183_6_9_12)
   H2O + 1,2-dioctadec-6-9-12-trienoyl-sn-glycerol 3-phosphate => Phosphate + 1,2-Diacyl-sn-glycerol (dioctadec-6-9-12-trienoyl, n-C18_3)  (cytosol)

2. UDPgalactose_1,2-diacylglycerol 3-beta-D-galactosyltransferase (n-C18_3) (MGDG183_6_9_12)
   UDPgalactose + 1,2-Diacyl-sn-glycerol (dioctadec-6-9-12-trienoyl, n-C18_3) => H+ + UDP + 1,2-Diacyl-3-beta-D-galactosyl-sn-glycerol (n-C18_3)  (cytosol)

3. digalactosyldiacylglycerol synthase (n-C18_3) (DGDG183_6_9_12)
   UDPgalactose + 1,2-Diacyl-3-beta-D-galactosyl-sn-glycerol (n-C18_3) => UDP + Digalactosyl-diacylglycerol(n-C18_3)  (cytosol)

4. Phosphatidate phosphatase (n-C18_1) (PAPA181_9)
   H2O + 1,2-dioctadec-9-enoyl-sn-glycerol 3-phosphate => Phosphate + 1,2-Diacyl-sn-glycerol (dioctadec-9-enoyl, n-C18_1)  (cytosol)

5. UDPgalactose_1,2-diacylglycerol 3-beta-D-galactosyltransferase (n-C18_1) (MGDG181_9)
   UDPgalactose + 1,2-Diacyl-sn-glycerol (dioctadec-9-enoyl, n-C18_1) => H+ + UDP + 1,2-Diacyl-3-beta-D-galactosyl-sn-glycerol (n-C18_1)  (cytosol)

6. digalactosyldiacylglycerol synthase (n-C18_1) (DGDG181_9)
   UDPgalactose + 1,2-Diacyl-3-beta-D-galactosyl-sn-glycerol (n-C18_1) => UDP + Digalactosyl-diacylglycerol(n-C18_1)  (cytosol)

7. Phosphatidate phosphatase (n-C18_4) (PAPA184_6_9_12_15)
   H2O + 1,2-dioctadec-6-9-12-15-tetraenoyl-sn-glycerol 3-phosphate => Phosphate + 1,2-Diacyl-sn-glycerol (dioctadec-6-9-12-15-tetraenoyl, n-C18_4)  (cytosol)

8. UDPgalactose_1,2-diacylglycerol 3-beta-D-galactosyltransferase (n-C18_4) (MGDG184_6_9_12_15)
   UDPgalactose + 1,2-Diacyl-sn-glycerol (dioctadec-6-9-12-15-tetraenoyl, n-C18_4) => H+ + UDP + 1,2-Diacyl-3-beta-D-galactosyl-sn-glycerol (n-C18_4)  (cytosol)

9. digalactosyldiacylglycerol synthase (n-C18_4) (DGDG184_6_9_12_15)
   UDPgalactose + 1,2-Diacyl-3-beta-D-galactosyl-sn-glycerol (n-C18_4) => UDP + Digalactosyl-diacylglycerol(n-C18_4)  (cytosol)

10. Phosphatidate phosphatase (n-C18_2) (PAPA182_9_12)
   H2O + 1,2-dioctadec-9-12-dienoyl-sn-glycerol 3-phosphate => Phosphate + 1,2-Diacyl-sn-glycerol (dioctadec-9-12-dienoyl, n-C18_2)  (cytosol)

11. UDPgalactose_1,2-diacylglycerol 3-beta-D-galactosyltransferase (n-C18_2) (MGDG182_9_12)
   UDPgalactose + 1,2-Diacyl-sn-glycerol (dioctadec-9-12-dienoyl, n-C18_2) => H+ + UDP + 1,2-Diacyl-3-beta-D-galactosyl-sn-glycerol (n-C18_2)  (cytosol)

12. digalactosyldiacylglycerol synthase (n-C18_2) (DGDG182_9_12)
   UDPgalactose + 1,2-Diacyl-3-beta-D-galactosyl-sn-glycerol (n-C18_2) => UDP + Digalactosyl-diacylglycerol(n-C18_2)  (cytosol)

13. UDPgalactose_1,2-diacylglycerol 3-beta-D-galactosyltransferase (n-C16_0) (MGDG160)
   UDPgalactose + 1,2-Diacyl-sn-glycerol (dihexadecanoyl, n-C16_0) => H+ + 1,2-Diacyl-3-beta-D-galactosyl-sn-glycerol (n-C16) + UDP  (cytosol)

14. digalactosyldiacylglycerol synthase (n-C16_0) (DGDG160)
   UDPgalactose + 1,2-Diacyl-3-beta-D-galactosyl-sn-glycerol (n-C16) => Digalactosyl-diacylglycerol(n-C16) + UDP  (cytosol)

15. UDPgalactose_1,2-diacylglycerol 3-beta-D-galactosyltransferase (n-C16_1) (MGDG161)
   UDPgalactose + 1,2-Diacyl-sn-glycerol (dihexadec-9-enoyl, n-C16_1) => H+ + UDP + 1,2-Diacyl-3-beta-D-galactosyl-sn-glycerol (n-C16_1)  (cytosol)

16. digalactosyldiacylglycerol synthase (n-C16_1) (DGDG161)
   UDPgalactose + 1,2-Diacyl-3-beta-D-galactosyl-sn-glycerol (n-C16_1) => UDP + Digalactosyl-diacylglycerol(n-C16_1)  (cytosol)

17. UDPgalactose_1,2-diacylglycerol 3-beta-D-galactosyltransferase (n-C18_1) (MGDG181)
   UDPgalactose + 1,2-Diacyl-sn-glycerol (dioctadec-11-enoyl, n-C18_1) => H+ + UDP + 1,2-Diacyl-3-beta-D-galactosyl-sn-glycerol (n-C18_1)  (cytosol)

18. digalactosyldiacylglycerol synthase (n-C18_1) (DGDG181)
   UDPgalactose + 1,2-Diacyl-3-beta-D-galactosyl-sn-glycerol (n-C18_1) => UDP + Digalactosyl-diacylglycerol(n-C18_1)  (cytosol)

19. UDPgalactose_1,2-diacylglycerol 3-beta-D-galactosyltransferase (n-C18_0) (MGDG180)
   UDPgalactose + 1,2-Diacyl-sn-glycerol (dioctadecanoyl, n-C18_0) => H+ + UDP + 1,2-Diacyl-3-beta-D-galactosyl-sn-glycerol (n-C18_0)  (cytosol)

20. digalactosyldiacylglycerol synthase (n-C18_0) (DGDG180)
   UDPgalactose + 1,2-Diacyl-3-beta-D-galactosyl-sn-glycerol (n-C18_0) => UDP + Digalactosyl-diacylglycerol(n-C18_0)  (cytosol)

21. Phosphatidate phosphatase (n-C18_3) (PAPA183_9_12_15)
   H2O + 1,2-dioctadec-9-12-15-trienoyl-sn-glycerol 3-phosphate => Phosphate + 1,2-Diacyl-sn-glycerol (dioctadec-9-12-15-trienoyl, n-C18_3)  (cytosol)

22. UDPgalactose_1,2-diacylglycerol 3-beta-D-galactosyltransferase (n-C18_3) (MGDG183_9_12_15)
   UDPgalactose + 1,2-Diacyl-sn-glycerol (dioctadec-9-12-15-trienoyl, n-C18_3) => H+ + UDP + 1,2-Diacyl-3-beta-D-galactosyl-sn-glycerol (n-C18_3)  (cytosol)

23. digalactosyldiacylglycerol synthase (n-C18_3) (DGDG183_9_12_15)
   UDPgalactose + 1,2-Diacyl-3-beta-D-galactosyl-sn-glycerol (n-C18_3) => UDP + Digalactosyl-diacylglycerol(n-C18_3)  (cytosol)